29522.32 (emmamglass/ProbioticsAndWomensHealth): Vitamin B6 metabolism
Organism: Brachyspira aalborgi
7 reactions and 4 genes.
The model file names no subsystems; reactions are grouped by the subsystem or pathway that their identifiers have in BiGG, VMH, KEGG or MetaCyc, so a group may be only a fragment of its pathway.
Identifiers like bur:Bcep18194_B2855 are KEGG genes, often of other species, which seem to stand in for this genome's matching genes.

reaction | equation | compartment | EC | gene rule | PMID
rxn38275_c: PYRIDOXINE-4-DEHYDROGENASE-RXN | Pyridoxol + NADP <=> Pyridoxal + NADPH + H+ | cytosol | 1.1.1.65 | bur:Bcep18194_B2855 | -
rxn38691_c: Rxnbwi-11.D | ATP + Pyridoxal <=> Pyridoxal phosphate + ADP + H+ | cytosol | 2.7.1.35 | bip:Bint_1197 | -
rxn38692_c: 2.7.1.35 (Plastidal) | ATP + Pyridoxol <=> Pyridoxine phosphate + ADP + H+ | cytosol | 2.7.1.-, 2.7.1.35 | bip:Bint_1197 | -
rxn38694_c: 2.7.1.35 (Plastidal) | PM + ATP <=> Pyridoxamine phosphate + ADP + H+ | cytosol | 2.7.1.35 | bip:Bint_1197 | -
rxn03951_c: NAD-dependent threonine 4-phosphate dehydrogenase | 4-(Phosphonooxy)-threonine + NAD <=> 2-Amino-3-oxo-4-phosphonooxybutyrate + NADH + H+ | cytosol | 1.1.1.262 | dte:Dester_0008 | -
rxn05116_c: rxn05116 | H+ + 2-Amino-3-oxo-4-phosphonooxybutyrate => 3-Amino-2-oxopropyl phosphate + CO2 | cytosol | - | dte:Dester_0008 | -
rxn03446_c: O-Phospho-4-hydroxy-L-threonine phospho-lyase (adding water) | H2O + 4-(Phosphonooxy)-threonine => 4-Hydroxy-L-threonine + Phosphate | cytosol | 4.2.3.1 | bpo:BP951000_0257 | -